Tryptophan metabolism in an organism or community that the file does not name
Subsystem of GCF_001425355 (apachecolab/GEM-Generation-Pipeline), a genome-scale metabolic model of an organism or community that the file does not name. It holds 3 reactions and 4 genes.
The model file names no subsystems; reactions are grouped by the subsystem or pathway that their identifiers have in BiGG, VMH, KEGG or MetaCyc, so a group may be only a fragment of its pathway.

1. Aldehyde dehydrogenase (indole-3-acetaldehyde, NAD) (ALDD20x), EC 1.2.1.3
   H2O + Indole 3 acetaldehyde + NAD+ -> 2 H+ + Indole 3 acetate + NADH  (cytosol)
   Genes: WP_055987322.1 or WP_055988101.1
   Rhea 30867, 30868; KEGG R02678; MetaNetX MNXR95744

2. ODH2E
   2 Oxoadipate + CoA + NAD+ -> CO2 + Glutaryl-CoA mitochondria + NADH  (cytosol)
   Genes: WP_055987336.1

3. Tryptophan transaminase (TRPTA), EC 2.6.1.27
   2-Oxoglutarate + L-Tryptophan <-> L-Glutamate + Indolepyruvate  (cytosol)
   Genes: WP_055986193.1
   Rhea 14093, 14094; KEGG R00684; MetaNetX MNXR104947